Glyoxylate and dicarboxylate metabolism in an organism or community that the file does not name
Subsystem of Model Exported from COBRA Toolbox (emilpaulitz/PCM), a genome-scale metabolic model of an organism or community that the file does not name. It holds 12 reactions and 5 genes.

reaction | equation | compartment | EC | gene rule | PMID
hydrogen-peroxide:hydrogen-peroxide oxidoreductase | 2 Hydrogen peroxide + 0.447002 prot_standard => 2 H2O, water + O2, oxygen | chloroplast | 1.11.1.21, 1.11.1.6 | - | -
acetyl-CoA:oxaloacetate C-acetyltransferase (thioester-hydrolysing) | H2O, water + [FA0705] CoA 2:0 [Acetyl coenzyme A] + Oxaloacetate + 0.447002 prot_standard => H+, proton + Citrate + Coenzyme A | chloroplast | 2.3.3.1, 2.3.3.3, 2.3.3.5, 2.3.3.16 | - | -
L-glutamate:ferredoxin oxidoreductase (transaminating) | alpha-Ketoglutarate, 2-Oxoglutarate + Glutamine + 2 H+, proton + 2 Reduced ferredoxin + 0.30047 prot_G00650 => 2 Glutamate + 2 Oxidized ferredoxin | chloroplast | 1.4.7.1 | ATSah_0_2G41360 | -
L-glutamate:ferredoxin oxidoreductase (transaminating) | alpha-Ketoglutarate, 2-Oxoglutarate + Glutamine + 2 H+, proton + 2 Reduced ferredoxin + 0.298901 prot_G01406 => 2 Glutamate + 2 Oxidized ferredoxin | chloroplast | 1.4.7.1 | ATSah_0_5G13010 | -
L-glutamate:ferredoxin oxidoreductase (transaminating) | alpha-Ketoglutarate, 2-Oxoglutarate + Glutamine + 2 H+, proton + 2 Reduced ferredoxin + 0.40959 prot_G01218 => 2 Glutamate + 2 Oxidized ferredoxin | chloroplast | 1.4.7.1 | ATSah_0_5G51810 | -
citrate hydro-lyase (cis-aconitate-forming) | Citrate + 4.73197 prot_G00418 => H2O, water + cis-Aconitate | chloroplast | 4.2.1.3 | ATSah_0_2G15100 | -
10-formyltetrahydrofolate amidohydrolase | H2O, water + 10-Formyltetrahydrofolate + 0.447002 prot_standard => Formate + H+, proton + 5,6,7,8-Tetrahydrofolate | chloroplast | 3.5.1.10 | - | -
citrate hydro-lyase (cis-aconitate-forming) (reversible) | H2O, water + cis-Aconitate + 4.82297 prot_G00418 => Citrate | chloroplast | 4.2.1.3 | ATSah_0_2G15100 | -
isocitrate hydro-lyase (cis-aconitate-forming) (reversible) | H2O, water + cis-Aconitate + 4.82297 prot_G00418 => Isocitrate | chloroplast | 4.2.1.3 | ATSah_0_2G15100 | -
isocitrate hydro-lyase (cis-aconitate-forming) | Isocitrate + 22.7995 prot_G00418 => H2O, water + cis-Aconitate | chloroplast | 4.2.1.3 | ATSah_0_2G15100 | -
D-glycerate:NAD+ 2-oxidoreductase | Nicotinamide adenine dinucleotide - reduced + Hydroxypyruvate + 0.447002 prot_standard => Glycerate + Nicotinamide adenine dinucleotide | chloroplast | 1.1.1.26, 1.1.1.29, 1.1.1.81 | - | -
D-glycerate:NADP+ 2-oxidoreductase | Nicotinamide adenine dinucleotide phosphate - reduced + Hydroxypyruvate + 0.161457 prot_F4I907 => Nicotinamide adenine dinucleotide phosphate + Glycerate | chloroplast | 1.1.1.79, 1.1.1.81 | At1g17650 | -

Genes: ATSah_0_2G41360, ATSah_0_5G13010, ATSah_0_5G51810, ATSah_0_2G15100, At1g17650